One subsystem of AGORA 1.03 Aeromonas caviae Ae398, a genome-scale metabolic model of Aeromonas caviae Ae398: 10 reactions and 23 genes.

reaction | equation | compartment | EC | gene rule | PMID
Respiratory nitrate reductase, periplasmic (Menaquinol) | Menaquinol 8 [cytosol] + Nitrate [extracellular space] => H2O [extracellular space] + Menaquinone 8 [cytosol] + Nitrite [extracellular space] | several | - | 878320.4.peg.1964 and 878320.4.peg.1965 and 878320.4.peg.1966 and 878320.4.peg.1967 and 878320.4.peg.1968 and 878320.4.peg.1969 and 878320.4.peg.1970 | -
Ammonia-forming cytochrome c nitrite reductase, periplasmic (Menaquinol) | 2 H+ [extracellular space] + 3 Menaquinol 8 [cytosol] + Nitrite [extracellular space] => 2 H2O [extracellular space] + 3 Menaquinone 8 [cytosol] + Ammonium [extracellular space] | several | - | 878320.4.peg.2769 and 878320.4.peg.2770 and 878320.4.peg.2771 and 878320.4.peg.2772 and 878320.4.peg.2773 and 878320.4.peg.2775 | -
Ammonia-forming cytochrome c nitrite reductase, periplasmic (Ubiquinol) | 2 H+ [extracellular space] + Nitrite [extracellular space] + 3 Ubiquinol-8 [cytosol] => 2 H2O [extracellular space] + Ammonium [extracellular space] + 3 Ubiquinone-8 [cytosol] | several | - | 878320.4.peg.2769 and 878320.4.peg.2770 and 878320.4.peg.2771 and 878320.4.peg.2772 and 878320.4.peg.2773 and 878320.4.peg.2775 | -
Respiratory nitrate reductase, periplasmic (Ubiquinol) | Nitrate [extracellular space] + Ubiquinol-8 [cytosol] => H2O [extracellular space] + Nitrite [extracellular space] + Ubiquinone-8 [cytosol] | several | - | 878320.4.peg.1964 and 878320.4.peg.1965 and 878320.4.peg.1966 and 878320.4.peg.1967 and 878320.4.peg.1968 and 878320.4.peg.1969 and 878320.4.peg.1970 | -
nitric oxide dioxygenase | NADH + 2 Nitric oxide + 2 O2 => H+ + NAD+ + 2 Nitrate | cytosol | 1.14.12.17 | g.3542.peg.3961 | -
Nitrate reductase (Ubiquinol-8) | 2 H+ [cytosol] + Nitrate [cytosol] + Ubiquinol-8 [cytosol] => H2O [cytosol] + 2 H+ [extracellular space] + Nitrite [cytosol] + Ubiquinone-8 [cytosol] | several | - | g.3542.peg.2991 or g.3542.peg.1307 or (g.3542.peg.1956 and g.3542.peg.1453 and g.3542.peg.1149 and g.3542.peg.1558) | -
Nitrate reductase (Menaquinol-8) | 2 H+ [cytosol] + Menaquinol 8 [cytosol] + Nitrate [cytosol] => H2O [cytosol] + 2 H+ [extracellular space] + Menaquinone 8 [cytosol] + Nitrite [cytosol] | several | - | (g.3542.peg.3713 or g.3542.peg.2489) or g.3542.peg.2991 or g.3542.peg.1307 | -
nitrate reductase NADH | H+ + NADH + Nitrate => H2O + NAD+ + Nitrite | cytosol | - | 878320.4.peg.3309 | -
nitrate reductase NADPH | H+ + NADPH + Nitrate => H2O + NADP+ + Nitrite | cytosol | - | 878320.4.peg.3309 | -
nitric oxide dioxygenase | NADPH + 2 Nitric oxide + 2 O2 => H+ + NADP+ + 2 Nitrate | cytosol | 1.14.12.17 | g.3542.peg.3961 | -

Genes: 878320.4.peg.2769, 878320.4.peg.2770, 878320.4.peg.2771, 878320.4.peg.2772, 878320.4.peg.2773, 878320.4.peg.2775, g.3542.peg.2991, g.3542.peg.1307, g.3542.peg.1956, g.3542.peg.1453, g.3542.peg.1149, g.3542.peg.1558, g.3542.peg.3713, g.3542.peg.2489, 878320.4.peg.1964, 878320.4.peg.1965, 878320.4.peg.1966, 878320.4.peg.1967, 878320.4.peg.1968, 878320.4.peg.1969, 878320.4.peg.1970, g.3542.peg.3961, 878320.4.peg.3309

Subsystem: Nitrogen metabolism